iCN718 strain model 470.2675: Valine, leucine and isoleucine biosynthesis
Organism: Acinetobacter baumannii strain 470.2675
14 reactions and 15 genes.

1. Leucine transaminase (LEUTA), EC 2.6.1.42, 2.6.1.6, 2.6.1.67
   2-Oxoglutarate + L-Leucine <-> 4-Methyl-2-oxopentanoate + L-Glutamate  (cytosol)
   Genes: ABAYE0577

2. Isoleucine transaminase (ILETA), EC 2.6.1.42
   2-Oxoglutarate + L-Isoleucine <-> (S)-3-Methyl-2-oxopentanoate + L-Glutamate  (cytosol)
   Genes: ABAYE0577

3. Ketol-acid reductoisomerase (2,3-dihydroxy-3-methylbutanoate) (KARA1), EC 1.1.1.383, 1.1.1.86
   (S)-2-Acetolactate + H+ + NADPH -> (R)-2,3-Dihydroxy-3-methylbutanoate + NADP+  (cytosol)
   Genes: ABAYE3238

4. Dihydroxy-acid dehydratase (2,3-dihydroxy-3-methylbutanoate) (DHAD1), EC 4.2.1.9
   (R)-2,3-Dihydroxy-3-methylbutanoate -> 3-Methyl-2-oxobutanoate + H2O  (cytosol)
   Genes: ABAYE0023 or ABAYE1724 or ABAYE1781

5. 2-isopropylmalate synthase (IPPS), EC 2.3.3.13
   3-Methyl-2-oxobutanoate + Acetyl-CoA + H2O <-> 3-Carboxy-3-hydroxy-4-methylpentanoate + CoA + H+  (cytosol)
   Genes: ABAYE3292

6. IP3DH
   3-Carboxy-3-hydroxy-4-methylpentanoate <-> 3-Carboxy-2-hydroxy-4-methylpentanoate + H2O  (cytosol)
   Genes: ABAYE3359 and ABAYE3360

7. 3-isopropylmalate dehydrogenase (IPMD), EC 1.1.1.85
   3-Carboxy-2-hydroxy-4-methylpentanoate + NAD+ -> 3-Carboxy-4-methyl-2-oxopentanoate + H+ + NADH  (cytosol)
   Genes: ABAYE3357

8. 2-Oxo-4-methyl-3-carboxypentanoate decarboxylation (OMCDC), EC 1.1.1.85
   3-Carboxy-4-methyl-2-oxopentanoate + H+ -> 4-Methyl-2-oxopentanoate + CO2  (cytosol)

9. 2-aceto-2-hydroxybutanoate synthase (ACHBS), EC 2.2.1.6
   2-Oxobutanoate + H+ + Pyruvate -> (S)-2-Aceto-2-hydroxybutanoate + CO2  (cytosol)
   Genes: ABAYE2836 or (ABAYE3239 and ABAYE3240)

10. Ketol-acid reductoisomerase (2-Acetolactate) (KARA2), EC 1.1.1.86
   (S)-2-Aceto-2-hydroxybutanoate + H+ + NADPH -> (R)-2,3-Dihydroxy-3-methylpentanoate + NADP+  (cytosol)
   Genes: ABAYE3238

11. Dihydroxy-acid dehydratase (2,3-dihydroxy-3-methylpentanoate) (DHAD2), EC 4.2.1.9
   (R)-2,3-Dihydroxy-3-methylpentanoate -> (S)-3-Methyl-2-oxopentanoate + H2O  (cytosol)
   Genes: ABAYE0023 or ABAYE1724 or ABAYE1781

12. Leucyl-tRNA synthetase (LEUTRS), EC 6.1.1.4
   ATP C10H12N5O13P3 + L-Leucine + TRNA(Leu) -> AMP C10H12N5O7P + L-Leucyl-tRNA(Leu) + Diphosphate  (cytosol)
   Genes: ABAYE3244

13. Valyl-tRNA synthetase (VALTRS), EC 6.1.1.9
   ATP C10H12N5O13P3 + TRNA(Val) + L-Valine -> AMP C10H12N5O7P + Diphosphate + L-Valyl-tRNA(Val)  (cytosol)
   Genes: ABAYE0740

14. Isoleucyl-tRNA synthetase (ILETRS), EC 6.1.1.5
   ATP C10H12N5O13P3 + L-Isoleucine + TRNA(Ile) -> AMP C10H12N5O7P + L-Isoleucyl-tRNA(Ile) + Diphosphate  (cytosol)
   Genes: ABAYE3852

Genes: ABAYE3292, ABAYE0577, ABAYE3238, ABAYE0023, ABAYE1724, ABAYE1781, ABAYE2836, ABAYE3239, ABAYE3240, ABAYE3357, ABAYE3244, ABAYE0740, ABAYE3852, ABAYE3359, ABAYE3360